AGORA2 Streptococcus pneumoniae 23F: Hyaluronan metabolism
Organism: Streptococcus pneumoniae 23F
3 reactions.

reaction | equation | compartment | EC | gene rule | PMID
beta-glucuronidase, hyaluronan degradation | H2O + hyaluronan => D-glucuronate + hyaluronan degradation product 1 | extracellular space | 3.2.1.31 | - | -
beta-N-acetylhexosaminidase, hyaluronan degradation | H2O + hyaluronan degradation product 1 => N-acetyl-D-glucosamine + hyaluronan biosynthesis, precursor 1 | extracellular space | 3.2.1.52 | - | -
beta-glucuronidase, hyaluronan degradation | 2 H2O + hyaluronan biosynthesis, precursor 1 => N-acetyl-D-glucosamine + D-glucuronate | extracellular space | 3.2.1.31 | - | -